SRR9222050.asm1 (Gibbons-Lab/2021_microbiome_course_data): Reactions with no subsystem
Organism: an organism or community that the file does not name
42 reactions and 27 genes.

1. Aryl alcohol dehydrogenase
   NADH + Phenylacetaldehyde <=> NAD+ + Phenylethyl alcohol  (cytosol)
   Genes: k141_8_21

2. Acetyl diaminopimelate deacetylase
   N6 Acetyl LL 2 6 diaminoheptanedioate + H2O + H+ => LL-2,6-Diaminoheptanedioate + Acetate  (cytosol)
   Genes: k141_21_37

3. Metb1 (rev)
   O Acetyl L homoserine + L-Cysteine <=> Acetate + L-Cystathionine + H+  (cytosol)
   Genes: k141_41_1

4. Phosphoadenylyl selenate reductase  thioredoxin
   3'-Phosphoadenylylselenate + Reduced thioredoxin => 2 H+ + Adenosine 3',5'-bisphosphate + Selenite + Oxidized thioredoxin  (cytosol)
   Genes: k141_18_14

5. Phosphoribosylaminoimidazole carboxylase
   5-amino-1-(5-phospho-D-ribosyl)imidazole + ATP + CO2 + H2O => 5-Carboxyamino-1-(5-phospho-D-ribosyl)imidazole + ADP + 2 H+ + Phosphate  (cytosol)
   Genes: k141_38_21

6. Phosphoribosylaminoimidazole carboxymutase
   5-Carboxyamino-1-(5-phospho-D-ribosyl)imidazole => 5-amino-1-(5-phospho-D-ribosyl)imidazole-4-carboxylate  (cytosol)
   Genes: k141_38_20

7. Anthranilate synthase (NH3)
   Chorismate + Ammonia => Anthranilate + H2O + Pyruvate  (cytosol)
   Genes: k141_38_87 and k141_38_88

8. Pyruvate acetaldehydetransferase (decarboxylating)
   2 H+ + Pyruvate + Thiamine diphosphate => 2-(alpha-Hydroxyethyl)thiamine diphosphate + CO2  (cytosol)
   Genes: k141_16_22 and k141_16_23

9. 2-aceto-2-hydroxybutanoate synthase
   2-(alpha-Hydroxyethyl)thiamine diphosphate + 2-Oxobutanoate => (S)-2-Aceto-2-hydroxybutanoate + H+ + Thiamine diphosphate  (cytosol)
   Genes: k141_16_22 and k141_16_23

10. PDC
   2-(alpha-Hydroxyethyl)thiamine diphosphate <=> Acetaldehyde + Thiamine diphosphate  (cytosol)

11. Biomass reaction
   0.000223 10-Formyltetrahydrofolate + 0.513689 L-Alanine + 0.000223 S-Adenosyl-L-methionine + 0.295792 L-Arginine + 0.241055 L-Asparagine + 0.241055 L-Aspartate + 54.1248 ATP + 0.005205 Calcium + 0.005205 Chloride + 0.000576 CoA + 0.0001 Co2+ + 0.133508 CTP + 0.000709 Copper + 0.09158 L-Cysteine + 0.026166 DATP + 0.027017 DCTP + 0.027017 DGTP + 0.026166 DTTP + 0.000223 FAD + 0.006715 Fe2+ + 0.007808 Iron (Fe3+) + 0.26316 L-Glutamine + 0.26316 L-Glutamate + 0.612638 Glycine + 0.215096 GTP + 48.6015 H2O + 0.094738 L-Histidine + 0.290529 L-Isoleucine + 0.195193 Potassium + 0.450531 L-Leucine + 0.343161 L-Lysine + 0.153686 L-Methionine + 0.008675 Magnesium + 0.000223 5,10-Methylenetetrahydrofolate + 0.000691 Manganese + 0.0001 Menaquinol 8 + 0.001831 NAD+ + 0.000447 NADP+ + 0.185265 L-Phenylalanine + 0.221055 L-Proline + 0.000223 Pyridoxal 5'-phosphate + 0.000223 Riboflavin C17H20N4O6 + 0.215792 L-Serine + 0.004338 Sulfate + 0.000223 5,6,7,8-Tetrahydrofolate + 0.000223 Thiamine diphosphate + 0.253687 L-Threonine + 0.056843 L-Tryptophan + 0.137896 L-Tyrosine + 0.1 Undecaprenyl-diphospho-N-acetylmuramoyl-(N-acetylglucosamine)-L-ala-D-glu-meso-2,6-diaminopimeloyl-D-ala-D-ala + 0.144104 UTP + 0.423162 L-Valine + 0.000341 Zinc => 53.95 ADP + 53.95 H+ + 53.9457 Phosphate + 0.773903 Diphosphate  (cytosol)

12. Acetolactate synthase
   2-(alpha-Hydroxyethyl)thiamine diphosphate + Pyruvate => (S)-2-Acetolactate + H+ + Thiamine diphosphate  (cytosol)
   Genes: k141_16_22 and k141_16_23

13. L-alanine dehydrogenase
   2 H+ + NADH + Ammonia + Pyruvate => L-Alanine + H2O + NAD+  (cytosol)
   Genes: k141_41_37

14. Arginine deiminase
   L-Arginine + H2O => L-Citrulline + H+ + Ammonia  (cytosol)
   Genes: k141_14_40

15. Carbamate kinase
   ATP + CO2 + Ammonia => ADP + Carbamoyl phosphate + H+  (cytosol)
   Genes: k141_14_42

16. CTP synthase (NH3)
   ATP + Ammonia + UTP => ADP + CTP + H+ + Phosphate  (cytosol)
   Genes: k141_16_47

17. 1 4 dihydroxy 2 naphthoate octaprenyltransferase
   1,4-Dihydroxy-2-naphthoate + NAD+ + All-trans-Octaprenyl diphosphate => 2-Demethylmenaquinone 8 + CO2 + NADH + Diphosphate  (cytosol)

18. Aldose 1 epimerase
   D-Galactose <=> Alpha D galactose  (cytosol)

19. Galactokinase
   Alpha D galactose + ATP => ADP + Alpha-D-Galactose 1-phosphate + H+  (cytosol)
   Genes: k141_18_3

20. Glutamine synthetase
   ATP + L-Glutamate + Ammonia => ADP + L-Glutamine + Phosphate  (cytosol)
   Genes: k141_28_1

21. Glutamyl tRNA synthetase
   ATP + L-Glutamate + TRNA (Glu) => AMP + L-Glutamyl-tRNA(Glu) + Diphosphate  (cytosol)
   Genes: k141_13_16

22. Glycine oxidoreductase (NADH)
   Glyoxylate + 2 H+ + NADH + Ammonia => Glycine + H2O + NAD+  (cytosol)
   Genes: k141_41_37

23. Glutaredoxin reductase, EC 1.8.4.2
   Glutaredoxin (oxidized) + 2 Reduced glutathione => Glutaredoxin (reduced) + Oxidized glutathione  (cytosol)

24. Carboxylic acid dissociation
   H+ + Bicarbonate <=> Carbonic acid  (cytosol)
   Genes: none (spontaneous)

25. Malolactic enzyme
   H+ + L-Malate => CO2 + L-Lactate  (cytosol)
   Genes: k141_29_61

26. NADH peroxidase, EC 1.11.1.1
   Hydrogen peroxide + H+ + NADH => 2 H2O + NAD+  (cytosol)
   Genes: k141_11_31 or k141_34_264

27. NADH oxidase, EC 1.6.3.1, 1.6.3.3
   H+ + NADH + O2 => Hydrogen peroxide + NAD+  (cytosol)
   Genes: k141_34_264 or k141_34_32

28. Prenyl transferase
   Farnesyl diphosphate + 4 Isopentenyl diphosphate => All-trans-Heptaprenyl diphosphate + 4 Diphosphate  (cytosol)
   Genes: k141_37_14

29. L-threonine deaminase
   L-Threonine => 2-Oxobutanoate + H+ + Ammonia  (cytosol)
   Genes: k141_16_20

30. Thymidine kinase GTPThymidine
   GTP + Thymidine => DTMP + GDP + H+  (cytosol)
   Genes: k141_34_245

31. Tryptophan synthase
   C'-(3-Indolyl)-glycerol 3-phosphate => Glyceraldehyde 3-phosphate + Indole  (cytosol)
   Genes: k141_38_91 and k141_38_92

32. Tryptophan synthase
   Indole + L-Serine <=> H2O + L-Tryptophan  (cytosol)
   Genes: k141_38_91 and k141_38_92

33. Aromatic amino acid aminotransferase phenylalanine
   Indolepyruvate + L-Phenylalanine <=> Phenylpyruvate + L-Tryptophan  (cytosol)
   Genes: k141_38_8

34. Aromatic amino acid aminotransferase phenylalanine
   4-Methyl-2-oxopentanoate + L-Phenylalanine <=> L-Leucine + Phenylpyruvate  (cytosol)
   Genes: k141_38_8

35. Aromatic amino acid aminotransferase tryptophan
   4-Methyl-2-oxopentanoate + L-Tryptophan <=> Indolepyruvate + L-Leucine  (cytosol)
   Genes: k141_38_8

36. Aromatic amino acid aminotransferase tryptophan
   (S)-3-Methyl-2-oxopentanoate + L-Tryptophan <=> L-Isoleucine + Indolepyruvate  (cytosol)
   Genes: k141_38_8

37. Aromatic amino acid aminotransferase phenylalanine
   (S)-3-Methyl-2-oxopentanoate + L-Phenylalanine <=> L-Isoleucine + Phenylpyruvate  (cytosol)
   Genes: k141_38_8

38. Aromatic amino acid aminotransferase tyrosine
   (S)-3-Methyl-2-oxopentanoate + L-Tyrosine <=> 3-(4-Hydroxyphenyl)pyruvate + L-Isoleucine  (cytosol)
   Genes: k141_38_8

39. Aromatic amino acid aminotransferase tyrosine
   4-Methyl-2-oxopentanoate + L-Tyrosine <=> 3-(4-Hydroxyphenyl)pyruvate + L-Leucine  (cytosol)
   Genes: k141_38_8

40. Aromatic amino acid aminotransferase tyrosine
   Phenylpyruvate + L-Tyrosine <=> 3-(4-Hydroxyphenyl)pyruvate + L-Phenylalanine  (cytosol)
   Genes: k141_38_8

41. Aromatic amino acid aminotransferase tyrosine
   Indolepyruvate + L-Tyrosine <=> 3-(4-Hydroxyphenyl)pyruvate + L-Tryptophan  (cytosol)
   Genes: k141_38_8

42. L-phenylalanine oxidoreductase (decarboxylating)
   O2 + L-Phenylalanine => CO2 + H2O + 2 Phenylacetamide  (cytosol)